A KEGG organism pathway
Organism: Merops nubicus (carmine bee-eater) (Eukaryotes > Animals > Birds > other Telluraves) (part 1 of 2)
The steps and any description are KEGG's general ones. This genome's genes are matched to them by orthology.

[Reaction sequence 1]
Step 1: Dimethylallyl diphosphate + Isopentenyl diphosphate <=> Geranyl diphosphate. Dimethylallyl diphosphate + Isopentenyl diphosphate <=> Diphosphate + Geranyl diphosphate (R01658, EC 2.5.1.1). Catalysed by farnesyl diphosphate synthase: FDPS (103779006); geranylgeranyl diphosphate synthase, type III: GGPS1 (103768949).
Step 2: Geranyl diphosphate + Isopentenyl diphosphate <=> trans,trans-Farnesyl diphosphate. Geranyl diphosphate + Isopentenyl diphosphate <=> Diphosphate + trans,trans-Farnesyl diphosphate (R02003, EC 2.5.1.10). Catalysed by farnesyl diphosphate synthase: FDPS; geranylgeranyl diphosphate synthase, type III: GGPS1.
Step 3: trans,trans-Farnesyl diphosphate + Isopentenyl diphosphate <=> Geranylgeranyl diphosphate. trans,trans-Farnesyl diphosphate + Isopentenyl diphosphate <=> Diphosphate + Geranylgeranyl diphosphate (R02061, EC 2.5.1.29). Catalysed by geranylgeranyl diphosphate synthase, type III: GGPS1.

[Reaction sequence 2 (genes listed for only part of it)]
Step 1: trans,trans-Farnesyl diphosphate <=> Presqualene diphosphate. 2 trans,trans-Farnesyl diphosphate <=> Diphosphate + Presqualene diphosphate (R00702, EC 2.5.1.21). Catalysed by farnesyl-diphosphate farnesyltransferase: FDFT1 (103778160).
Step 2: Presqualene diphosphate <=> Squalene. Presqualene diphosphate + NADPH + H+ <=> Diphosphate + Squalene + NADP+ (R02872, EC 2.5.1.21). Catalysed by farnesyl-diphosphate farnesyltransferase: FDFT1.
Step 3: Squalene <=> (S)-2,3-Epoxysqualene. Squalene + Oxygen + [Reduced NADPH---hemoprotein reductase] <=> (S)-2,3-Epoxysqualene + [Oxidized NADPH---hemoprotein reductase] + H2O (R02874, EC 1.14.14.17). Catalysed by squalene monooxygenase: SQLE (103770063).
Step 4: (S)-2,3-Epoxysqualene <=> Lanosterol (R03199, EC 5.4.99.7). Catalysed by lanosterol synthase: LSS (103777685).
Step 5: Lanosterol <=> 4,4-Dimethyl-5alpha-cholesta-8,14,24-trien-3beta-ol. Lanosterol + 3 [Reduced NADPH---hemoprotein reductase] + 3 Oxygen <=> 4,4-Dimethyl-5alpha-cholesta-8,14,24-trien-3beta-ol + Formate + 3 [Oxidized NADPH---hemoprotein reductase] + 4 H2O (R05640, EC 1.14.14.154). Catalysed by sterol 14alpha-demethylase: 103773112.
Step 6: 4,4-Dimethyl-5alpha-cholesta-8,14,24-trien-3beta-ol <=> 14-Demethyllanosterol. 14-Demethyllanosterol + NADP+ <=> 4,4-Dimethyl-5alpha-cholesta-8,14,24-trien-3beta-ol + NADPH + H+ (R05639, EC 1.3.1.70). Catalysed by Delta14-sterol reductase (lamin-B receptor): LBR (103771789).
Step 7: 14-Demethyllanosterol <=> 4alpha-Methylzymosterol-4-carboxylate. 14-Demethyllanosterol + 6 Ferrocytochrome b5 + 3 Oxygen + 6 H+ <=> 4alpha-Methylzymosterol-4-carboxylate + 6 Ferricytochrome b5 + 4 H2O (R07509, EC 1.14.18.9). Catalysed by methylsterol monooxygenase: MSMO1 (103774784).
Step 8: 4alpha-Methylzymosterol-4-carboxylate <=> 3-Keto-4-methylzymosterol. 4alpha-Methylzymosterol-4-carboxylate + NADP+ <=> 3-Keto-4-methylzymosterol + NADPH + H+ + CO2 (R07494, EC 1.1.1.170). Catalysed by sterol-4alpha-carboxylate 3-dehydrogenase (decarboxylating): NSDHL (103779599).
Step 9: 3-Keto-4-methylzymosterol <=> 4alpha-Methylzymosterol. 3-Keto-4-methylzymosterol + NADPH + H+ <=> 4alpha-Methylzymosterol + NADP+ (R07495, EC 1.1.1.270). Catalysed by 17beta-estradiol 17-dehydrogenase / 3beta-hydroxysteroid 3-dehydrogenase: HSD17B7 (103769161).
Step 10: 4alpha-Methylzymosterol <=> 4alpha-Carboxy-5alpha-cholesta-8,24-dien-3beta-ol. 4alpha-Methylzymosterol + 6 Ferrocytochrome b5 + 3 Oxygen + 6 H+ <=> 4alpha-Carboxy-5alpha-cholesta-8,24-dien-3beta-ol + 6 Ferricytochrome b5 + 4 H2O (R12403, EC 1.14.18.9). Catalysed by methylsterol monooxygenase: MSMO1.
Step 11: 4alpha-Carboxy-5alpha-cholesta-8,24-dien-3beta-ol <=> Zymosterone. 4alpha-Carboxy-5alpha-cholesta-8,24-dien-3beta-ol + NADP+ <=> Zymosterone + NADPH + H+ + CO2 (R12404, EC 1.1.1.170). Catalysed by sterol-4alpha-carboxylate 3-dehydrogenase (decarboxylating): NSDHL.
Step 12: Zymosterone <=> Zymosterol. Zymosterone + NADPH + H+ <=> Zymosterol + NADP+ (R12405, EC 1.1.1.270). Catalysed by 17beta-estradiol 17-dehydrogenase / 3beta-hydroxysteroid 3-dehydrogenase: HSD17B7.
Step 13: Zymosterol <=> Fecosterol. Reaction R04427. No gene is listed for this step.
Step 14: Fecosterol => Episterol. Reaction R07497. No gene is listed for this step.
Step 15: Episterol <=> 5-Dehydroepisterol. Episterol + 2 Ferrocytochrome b5 + Oxygen + 2 H+ <=> 5-Dehydroepisterol + 2 Ferricytochrome b5 + 2 H2O (R07491, EC 1.14.19.20). Catalysed by Delta7-sterol 5-desaturase: SC5D (103773236).
Step 16: 5-Dehydroepisterol <=> Ergosta-5,7,22,24(28)-tetraen-3beta-ol. Reaction R07506. No gene is listed for this step.
Step 17: Ergosta-5,7,22,24(28)-tetraen-3beta-ol <=> Ergosterol. Reaction R05641. No gene is listed for this step.
Step 18: Ergosterol => Vitamin D2. Ergosterol + hn <=> Vitamin D2 (R03677). Non-enzymatic.

[Reaction sequence 3 (genes listed for only part of it)]
Step 1: L-Glutamate <=> L-Glutamyl-tRNA(Glu). tRNA(Glu) + L-Glutamate + ATP <=> L-Glutamyl-tRNA(Glu) + Diphosphate + AMP (R05578, EC 6.1.1.17). Catalysed by glutamyl-tRNA synthetase: EARS2 (103772278); bifunctional glutamyl/prolyl-tRNA synthetase: EPRS1 (103774877).
Step 2: L-Glutamyl-tRNA(Glu) <=> (S)-4-Amino-5-oxopentanoate. Reaction R04109. No gene is listed for this step.
Step 3: (S)-4-Amino-5-oxopentanoate <=> 5-Aminolevulinate. Reaction R02272. No gene is listed for this step.
Step 4: 5-Aminolevulinate <=> Porphobilinogen. 2 5-Aminolevulinate <=> Porphobilinogen + 2 H2O (R00036, EC 4.2.1.24). Catalysed by porphobilinogen synthase: ALAD (103767888).
Step 5: Porphobilinogen <=> Hydroxymethylbilane. 4 Porphobilinogen + H2O <=> Hydroxymethylbilane + 4 Ammonia (R00084, EC 2.5.1.61). Catalysed by hydroxymethylbilane synthase: HMBS (103776242).
Step 6: Hydroxymethylbilane <=> Uroporphyrinogen III. Hydroxymethylbilane <=> Uroporphyrinogen III + H2O (R03165, EC 4.2.1.75). Catalysed by uroporphyrinogen-III synthase: UROS (103780416).
Step 7: Uroporphyrinogen III <=> Coproporphyrinogen III. Uroporphyrinogen III <=> Coproporphyrinogen III + 4 CO2 (R03197, EC 4.1.1.37). Catalysed by uroporphyrinogen decarboxylase: UROD (103777876).
Step 8: Coproporphyrinogen III <=> Protoporphyrinogen IX. Coproporphyrinogen III + Oxygen <=> Protoporphyrinogen IX + 2 CO2 + 2 H2O (R03220, EC 1.3.3.3). Catalysed by coproporphyrinogen III oxidase: CPOX (103772961).
Step 9: Protoporphyrinogen IX => Protoporphyrin. Reaction R03222 or R09489 or R12605. No gene is listed for this step.
Step 10: Protoporphyrin <=> Heme. Protoporphyrin + Fe2+ <=> Heme + 2 H+ (R00310, EC 4.98.1.1). Catalysed by protoporphyrin/coproporphyrin ferrochelatase: FECH (103781271).

[Reaction sequence 4 (genes listed for only part of it)]
Step 1: Acetyl-CoA <=> Acetoacetyl-CoA. 2 Acetyl-CoA <=> CoA + Acetoacetyl-CoA (R00238, EC 2.3.1.16, 2.3.1.9). Catalysed by acetyl-CoA C-acetyltransferase: ACAT1 (103777629), ACAT2 (103781759); acetyl-CoA acyltransferase 2: ACAA2 (103777496); acetyl-CoA acyltransferase: HADHB (103772204); acetyl-CoA acyltransferase 1: ACAA1 (103776841).
Step 2: Acetoacetyl-CoA + Acetyl-CoA <=> (S)-3-Hydroxy-3-methylglutaryl-CoA. (S)-3-Hydroxy-3-methylglutaryl-CoA + CoA <=> Acetyl-CoA + H2O + Acetoacetyl-CoA (R01978, EC 2.3.3.10). Catalysed by hydroxymethylglutaryl-CoA synthase: HMGCS1 (103772253), HMGCS2 (103775637).
Step 3: (S)-3-Hydroxy-3-methylglutaryl-CoA <=> (R)-Mevalonate. (R)-Mevalonate + CoA + 2 NADP+ <=> (S)-3-Hydroxy-3-methylglutaryl-CoA + 2 NADPH + 2 H+ (R02082, EC 1.1.1.34). Catalysed by hydroxymethylglutaryl-CoA reductase (NADPH): HMGCR (103776975).
Step 4: (R)-Mevalonate <=> (R)-5-Phosphomevalonate. ATP + (R)-Mevalonate <=> ADP + (R)-5-Phosphomevalonate (R02245, EC 2.7.1.36). Catalysed by mevalonate kinase: MVK (103771986).
Step 5: (R)-5-Phosphomevalonate <=> (R)-5-Diphosphomevalonate. Reaction R03245. No gene is listed for this step.
Step 6: (R)-5-Diphosphomevalonate <=> Isopentenyl diphosphate. Reaction R01121. No gene is listed for this step.
Step 7: Isopentenyl diphosphate <=> Dimethylallyl diphosphate (R01123, EC 5.3.3.2). Catalysed by isopentenyl-diphosphate Delta-isomerase: 103769051.

[Further reactions]
  Obtusifoliol <=> 4alpha-Methyl-5alpha-ergosta-8,14,24(28)-trien-3beta-ol. Obtusifoliol + 3 [Reduced NADPH---hemoprotein reductase] + 3 Oxygen <=> 4alpha-Methyl-5alpha-ergosta-8,14,24(28)-trien-3beta-ol + Formate + 3 [Oxidized NADPH---hemoprotein reductase] + 4 H2O (R05731, EC 1.14.14.154). Catalysed by sterol 14alpha-demethylase: 103773112.
  Delta7-Avenasterol <=> 5-Dehydroavenasterol. Delta7-Avenasterol + 2 Ferrocytochrome b5 + Oxygen + 2 H+ <=> 5-Dehydroavenasterol + 2 Ferricytochrome b5 + 2 H2O (R07486, EC 1.14.19.20). Catalysed by Delta7-sterol 5-desaturase: SC5D.
  5-Dehydroavenasterol <=> Isofucosterol (R07487, EC 1.3.1.21). Catalysed by 7-dehydrocholesterol reductase: DHCR7 (103782539).
  Isofucosterol <=> beta-Sitosterol. Isofucosterol + NADPH + H+ <=> beta-Sitosterol + NADP+ (R07488, EC 1.3.1.-). Catalysed by Delta24-sterol reductase: DHCR24 (103772068).
  5-Dehydroepisterol <=> 24-Methylenecholesterol (R07492, EC 1.3.1.21). Catalysed by 7-dehydrocholesterol reductase: DHCR7.
  24-Methylenecholesterol <=> Campesterol. 24-Methylenecholesterol + NADPH + H+ <=> Campesterol + NADP+ (R07493, EC 1.3.1.-). Catalysed by Delta24-sterol reductase: DHCR24.
  OPC8-CoA <=> trans-2-Enoyl-OPC8-CoA. OPC8-CoA + FAD <=> trans-2-Enoyl-OPC8-CoA + FADH2 (R07888, EC 1.3.3.6). Catalysed by acyl-CoA oxidase: ACOX3 (103779184), ACOX1 (103781651).
  3-Oxo-OPC8-CoA <=> OPC6-CoA. OPC6-CoA + Acetyl-CoA <=> CoA + 3-Oxo-OPC8-CoA (R07891, EC 2.3.1.16). Catalysed by acetyl-CoA acyltransferase 1: ACAA1.
  OPC6-CoA <=> trans-2-Enoyl-OPC6-CoA. OPC6-CoA + FAD <=> trans-2-Enoyl-OPC6-CoA + FADH2 (R07892, EC 1.3.3.6). Catalysed by acyl-CoA oxidase: ACOX3, ACOX1.
  3-Oxo-OPC6-CoA <=> OPC4-CoA. OPC4-CoA + Acetyl-CoA <=> CoA + 3-Oxo-OPC6-CoA (R07895, EC 2.3.1.16). Catalysed by acetyl-CoA acyltransferase 1: ACAA1.
  OPC4-CoA <=> trans-2-Enoyl-OPC4-CoA. OPC4-CoA + FAD <=> trans-2-Enoyl-OPC4-CoA + FADH2 (R07896, EC 1.3.3.6). Catalysed by acyl-CoA oxidase: ACOX3, ACOX1.
  3-Oxo-OPC4-CoA <=> (+)-7-Isojasmonic acid CoA. (+)-7-Isojasmonic acid CoA + Acetyl-CoA <=> CoA + 3-Oxo-OPC4-CoA (R07899, EC 2.3.1.16). Catalysed by acetyl-CoA acyltransferase 1: ACAA1.
  3-Methyl-2-oxobutanoic acid <=> L-Valine. L-Valine + 2-Oxoglutarate <=> 3-Methyl-2-oxobutanoic acid + L-Glutamate (R01214, EC 2.6.1.42). Catalysed by branched-chain amino acid aminotransferase: 103771766.
  (S)-3-Methyl-2-oxopentanoic acid <=> L-Isoleucine. L-Isoleucine + 2-Oxoglutarate <=> (S)-3-Methyl-2-oxopentanoic acid + L-Glutamate (R02199, EC 2.6.1.42). Catalysed by branched-chain amino acid aminotransferase: 103771766.
  Glycolate + Oxygen <=> Glyoxylate + Hydrogen peroxide (R00475, EC 1.1.3.15). Catalysed by (S)-2-hydroxy-acid oxidase: HAO2 (103779545).
  Glyoxylate + L-Glutamate <=> 2-Oxoglutarate + Glycine. Glycine + 2-Oxoglutarate <=> Glyoxylate + L-Glutamate (R00372, EC 2.6.1.44). Catalysed by alanine-glyoxylate transaminase / (R)-3-amino-2-methylpropionate-pyruvate transaminase: AGXT2 (103773778); alanine-glyoxylate transaminase / serine-glyoxylate transaminase / serine-pyruvate transaminase: AGXT (103776174).
  L-Serine + Glyoxylate <=> Hydroxypyruvate + Glycine (R00588, EC 2.6.1.45). Catalysed by alanine-glyoxylate transaminase / serine-glyoxylate transaminase / serine-pyruvate transaminase: AGXT.
  Hydroxypyruvate <=> D-Glycerate. D-Glycerate + NAD+ <=> Hydroxypyruvate + NADH + H+ (R01388, EC 1.1.1.81). Catalysed by glyoxylate/hydroxypyruvate reductase: GRHPR (103774459).
  Hydroxypyruvate <=> D-Glycerate. D-Glycerate + NADP+ <=> Hydroxypyruvate + NADPH + H+ (R01392, EC 1.1.1.79, 1.1.1.81). Catalysed by glyoxylate/hydroxypyruvate reductase: GRHPR.
  Glycine <=> Ammonia. Glycine + Tetrahydrofolate + NAD+ <=> 5,10-Methylenetetrahydrofolate + Ammonia + CO2 + NADH + H+ (R01221, EC 1.4.1.27). Catalysed by dihydrolipoyl dehydrogenase: DLD (103774457); glycine cleavage system T protein (aminomethyltransferase): AMT (103773666); glycine cleavage system H protein: GCSH (103780492).
  alpha-D-Sedoheptulopyranose 7-phosphate <=> 2-epi-5-epi-Valiolone. alpha-D-Sedoheptulopyranose 7-phosphate <=> 2-epi-5-epi-Valiolone + Orthophosphate (R10937, EC 4.2.3.152). Catalysed by 2-epi-5-epi-valiolone synthase: 103776754.
  Riboflavin <=> FMN. ATP + Riboflavin <=> ADP + FMN (R00549, EC 2.7.1.26). Catalysed by riboflavin kinase: RFK (103779447).
  2-Methoxy-6-all-trans-polyprenyl-1,4-benzoquinol <=> 5-Methoxy-2-methyl-3-(all-trans-polyprenyl)benzene-1,4-diol. S-Adenosyl-L-methionine + 2-Methoxy-6-all-trans-polyprenyl-1,4-benzoquinol <=> S-Adenosyl-L-homocysteine + 5-Methoxy-2-methyl-3-(all-trans-polyprenyl)benzene-1,4-diol (R09737, EC 2.1.1.201). Catalysed by 2-methoxy-6-polyprenyl-1,4-benzoquinol methylase: COQ5 (103778066).
  5-Methoxy-2-methyl-3-(all-trans-polyprenyl)benzene-1,4-diol <=> 3-Demethylubiquinol. 5-Methoxy-2-methyl-3-(all-trans-polyprenyl)benzene-1,4-diol + Reduced acceptor + Oxygen <=> 3-Demethylubiquinol + Acceptor + H2O (R12067, EC 1.14.99.60). Catalysed by 3-demethoxyubiquinol 3-hydroxylase: COQ7 (103772429).
  D-Mannose 6-phosphate <=> D-Mannose 1-phosphate (R01818, EC 5.4.2.8). Catalysed by phosphomannomutase: PMM2 (103772214), PMM1 (103781517).
  D-Mannose 1-phosphate <=> GDP-mannose. GTP + D-Mannose 1-phosphate <=> Diphosphate + GDP-mannose (R00885, EC 2.7.7.13). Catalysed by mannose-1-phosphate guanylyltransferase: GMPPA (103780662).
  Glycine <=> 5-Aminolevulinate. Succinyl-CoA + Glycine <=> 5-Aminolevulinate + CoA + CO2 (R00830, EC 2.3.1.37). Catalysed by 5-aminolevulinate synthase: ALAS1 (103776984).
  L-Methionine <=> S-Adenosyl-L-methionine. Orthophosphate + Diphosphate + S-Adenosyl-L-methionine <=> ATP + L-Methionine + H2O (R00177, EC 2.5.1.6). Catalysed by S-adenosylmethionine synthetase: MAT2B (103770590), 103782410.
  L-Tryptophan <=> Tryptamine. L-Tryptophan <=> Tryptamine + CO2 (R00685, EC 4.1.1.105, 4.1.1.28). Catalysed by aromatic-L-amino-acid/L-tryptophan decarboxylase: DDC (103768869).
  Citrate <=> cis-Aconitate. Citrate <=> cis-Aconitate + H2O (R01325, EC 4.2.1.3). Catalysed by aconitate hydratase: ACO2 (103772071), ACO1 (103773505).
  cis-Aconitate <=> Isocitrate. Isocitrate <=> cis-Aconitate + H2O (R01900, EC 4.2.1.3). Catalysed by aconitate hydratase: ACO2, ACO1.
  (S)-Malate <=> Oxaloacetate. (S)-Malate + NAD+ <=> Oxaloacetate + NADH + H+ (R00342, EC 1.1.1.37). Catalysed by malate dehydrogenase: MDH1 (103768193); malate dehydrogenase: MDH2 (103777056).
  Amylose <=> Starch (R02110, EC 2.4.1.18). Catalysed by 1,4-alpha-glucan branching enzyme: GBE1 (103774325).
  Ammonia <=> L-Glutamine. ATP + L-Glutamate + Ammonia <=> ADP + Orthophosphate + L-Glutamine (R00253, EC 6.3.1.2). Catalysed by glutamine synthetase: GLUL (103779292), 103781443.
  Carbamoyl phosphate <=> L-Citrulline. Carbamoyl phosphate + L-Ornithine <=> Orthophosphate + L-Citrulline (R01398, EC 2.1.3.3). Catalysed by ornithine carbamoyltransferase: OTC (103776790).
  L-Aspartate <=> beta-Alanine. L-Aspartate <=> beta-Alanine + CO2 (R00489, EC 4.1.1.15). Catalysed by glutamate decarboxylase: 103775479, GAD1 (103780069).
  dTDP-glucose <=> dTDP-4-oxo-6-deoxy-D-glucose. dTDP-glucose <=> dTDP-4-oxo-6-deoxy-D-glucose + H2O (R06513, EC 4.2.1.46). Catalysed by dTDP-glucose 4,6-dehydratase: TGDS (103775022).
  Phenylpyruvate <=> L-Phenylalanine. L-Phenylalanine + 2-Oxoglutarate <=> Phenylpyruvate + L-Glutamate (R00694, EC 2.6.1.1, 2.6.1.5). Catalysed by tyrosine aminotransferase: TAT (103781000); aspartate aminotransferase, cytoplasmic: GOT1 (103776517); aspartate aminotransferase, mitochondrial: GOT2 (103778577).
  24-Methylenecholesterol <=> 24-epi-Campesterol. 24-Methylenecholesterol + NADPH + H+ <=> 24-epi-Campesterol + NADP+ (R11096, EC 1.3.1.-). Catalysed by Delta24-sterol reductase: DHCR24.
  trans,trans-Farnesyl diphosphate <=> ditrans,polycis-Polyprenyl diphosphate. trans,trans-Farnesyl diphosphate + n Isopentenyl diphosphate <=> ditrans,polycis-Polyprenyl diphosphate + n Diphosphate (R05556, EC 2.5.1.87). Catalysed by ditrans,polycis-polyprenyl diphosphate synthase: DHDDS (103773862); dehydrodolichyl diphosphate syntase complex subunit NUS1: NUS1 (103776407).
  trans,trans-Farnesyl diphosphate <=> all-trans-Decaprenyl diphosphate. trans,trans-Farnesyl diphosphate + 7 Isopentenyl diphosphate <=> all-trans-Decaprenyl diphosphate + 7 Diphosphate (R09249, EC 2.5.1.91). Catalysed by decaprenyl-diphosphate synthase subunit 1: PDSS1 (103772999).
  trans,trans-Farnesyl diphosphate <=> S-Farnesyl protein. trans,trans-Farnesyl diphosphate + Protein-cysteine <=> S-Farnesyl protein + Diphosphate (R09844, EC 2.5.1.58). Catalysed by protein farnesyltransferase/geranylgeranyltransferase type-1 subunit alpha: FNTA (103775838).
  Protein C-terminal S-farnesyl-L-cysteine <=> Protein C-terminal S-farnesyl-L-cysteine methyl ester. S-Adenosyl-L-methionine + Protein C-terminal S-farnesyl-L-cysteine <=> S-Adenosyl-L-homocysteine + Protein C-terminal S-farnesyl-L-cysteine methyl ester (R04496, EC 2.1.1.100). Catalysed by protein-S-isoprenylcysteine O-methyltransferase: ICMT (103771570).
  Farnesylcysteine <=> 2-trans,6-trans-Farnesal. Farnesylcysteine + Oxygen + H2O <=> 2-trans,6-trans-Farnesal + L-Cysteine + Hydrogen peroxide (R09562, EC 1.8.3.5, 1.8.3.6). Catalysed by prenylcysteine oxidase / farnesylcysteine lyase: PCYOX1 (103769177), PCYOX1L (103780286).
  Lanosterol <=> 4,4-Dimethyl-5alpha-cholesta-8,14,24-trien-3beta-ol. Lanosterol + 6 Reduced ferredoxin + 6 H+ + 3 Oxygen <=> 4,4-Dimethyl-5alpha-cholesta-8,14,24-trien-3beta-ol + Formate + 6 Oxidized ferredoxin + 4 H2O (R12323, EC 1.14.15.36). Catalysed by sterol 14alpha-demethylase: 103773112.
  Zymosterol <=> 5alpha-Cholest-8-en-3beta-ol. Zymosterol + NADPH + H+ <=> 5alpha-Cholest-8-en-3beta-ol + NADP+ (R07498, EC 1.3.1.72). Catalysed by Delta24-sterol reductase: DHCR24.
  Acyl-carrier protein + Malonyl-CoA <=> Malonyl-[acyl-carrier protein]. Malonyl-CoA + Acyl-carrier protein <=> CoA + Malonyl-[acyl-carrier protein] (R01626, EC 2.3.1.39). Catalysed by [acyl-carrier-protein] S-malonyltransferase: MCAT (103780039).
  Acetyl-CoA + Oxaloacetate <=> Citrate. ATP + Citrate + CoA <=> ADP + Orthophosphate + Acetyl-CoA + Oxaloacetate (R00352, EC 2.3.3.8). Catalysed by ATP citrate (pro-S)-lyase: ACLY (103769744).
  Acetaldehyde <=> Acetate. Acetaldehyde + NAD+ + H2O <=> Acetate + NADH + H+ (R00710, EC 1.2.1.3). Catalysed by aldehyde dehydrogenase (NAD+): ALDH2 (103773161); aldehyde dehydrogenase family 9 member A1: ALDH9A1 (103778612); aldehyde dehydrogenase family 7 member A1: ALDH7A1 (103781508).
  Acetate <=> Acetyl-CoA. ATP + Acetate + CoA <=> AMP + Diphosphate + Acetyl-CoA (R00235, EC 6.2.1.1). Catalysed by acetyl-CoA synthetase: 103768564, 103778132.
  Propanoyl-CoA + Acetyl-CoA <=> 2-Methylacetoacetyl-CoA. Propanoyl-CoA + Acetyl-CoA <=> CoA + 2-Methylacetoacetyl-CoA (R00927, EC 2.3.1.16). Catalysed by acetyl-CoA acyltransferase 2: ACAA2; acetyl-CoA acyltransferase: HADHB; acetyl-CoA acyltransferase 1: ACAA1.
  Very-long-chain acyl-CoA + Malonyl-CoA <=> Very-long-chain 3-oxoacyl-CoA. Very-long-chain acyl-CoA + Malonyl-CoA <=> Very-long-chain 3-oxoacyl-CoA + CO2 + CoA (R10825, EC 2.3.1.199). Catalysed by elongation of very long chain fatty acids protein 6: ELOVL6 (103772712); elongation of very long chain fatty acids protein 2: ELOVL2 (103778727); elongation of very long chain fatty acids protein 5: ELOVL5 (103775823); elongation of very long chain fatty acids protein 1: ELOVL1 (103773403); elongation of very long chain fatty acids protein 4: ELOVL4 (103769491), 103770917; elongation of very long chain fatty acids protein 7: ELOVL7 (103776866).
  Malonyl-CoA <=> Dodecanoyl-[acyl-carrier protein]. Malonyl-CoA + Acetyl-CoA <=> Dodecanoyl-[acyl-carrier protein] (R11671). Catalysed by [acyl-carrier-protein] S-malonyltransferase: MCAT.
  (9Z,12Z,15Z)-Octadecatrienoic acid <=> Stearidonic acid. (9Z,12Z,15Z)-Octadecatrienoic acid + Reduced acceptor + Oxygen <=> Stearidonic acid + Acceptor + 2 H2O (R07861, EC 1.14.19.-). Catalysed by acyl-CoA 6-desaturase (Delta-6 desaturase): 103779901.
  L-Aspartate <=> Oxaloacetate. L-Aspartate + 2-Oxoglutarate <=> Oxaloacetate + L-Glutamate (R00355, EC 2.6.1.1). Catalysed by aspartate aminotransferase, cytoplasmic: GOT1; aspartate aminotransferase, mitochondrial: GOT2.
  Pyruvate <=> Phosphoenolpyruvate. ATP + Pyruvate <=> ADP + Phosphoenolpyruvate (R00200, EC 2.7.1.40). Catalysed by pyruvate kinase: 103780432.
  Pyruvate <=> Acetyl-CoA. Pyruvate + CoA + NAD+ <=> Acetyl-CoA + CO2 + NADH + H+ (R00209, EC 1.2.1.104). Catalysed by pyruvate dehydrogenase E1 component subunit alpha: PDHA1 (103778037); pyruvate dehydrogenase E1 component subunit beta: PDHB (103770768); dihydrolipoyl dehydrogenase: DLD; pyruvate dehydrogenase E2 component (dihydrolipoyllysine-residue acetyltransferase): DLAT (103781970).
  Oxaloacetate <=> Phosphoenolpyruvate. GTP + Oxaloacetate <=> GDP + Phosphoenolpyruvate + CO2 (R00431, EC 4.1.1.32). Catalysed by phosphoenolpyruvate carboxykinase (GTP): PCK1 (103782419).
  Oxaloacetate <=> Phosphoenolpyruvate. ITP + Oxaloacetate <=> IDP + Phosphoenolpyruvate + CO2 (R00726, EC 4.1.1.32). Catalysed by phosphoenolpyruvate carboxykinase (GTP): PCK1.
  Sinapyl alcohol <=> Syringyl lignin (R03919, EC 1.11.1.7). Catalysed by peroxiredoxin 6: PRDX6 (103782035).
  3,4-Dihydroxy-L-phenylalanine <=> Dopamine. 3,4-Dihydroxy-L-phenylalanine <=> Dopamine + CO2 (R02080, EC 4.1.1.28). Catalysed by aromatic-L-amino-acid/L-tryptophan decarboxylase: DDC.
  Dopamine <=> 3,4-Dihydroxyphenylacetaldehyde. Dopamine + H2O + Oxygen <=> 3,4-Dihydroxyphenylacetaldehyde + Ammonia + Hydrogen peroxide (R04300, EC 1.4.3.21, 1.4.3.4). Catalysed by monoamine oxidase: MAOA (103774740); primary-amine oxidase: 103769476.
  L-Tyrosine <=> 3-(4-Hydroxyphenyl)pyruvate. L-Tyrosine + H2O + Oxygen <=> 3-(4-Hydroxyphenyl)pyruvate + Ammonia + Hydrogen peroxide (R00729, EC 1.4.3.2). Catalysed by L-amino-acid oxidase: IL4I1 (103772568).
  L-Tyrosine <=> 3,4-Dihydroxy-L-phenylalanine. L-Tyrosine + Oxygen <=> 3,4-Dihydroxy-L-phenylalanine + H2O (R00731, EC 1.14.18.1). Catalysed by tyrosinase: TYR (103779458).
  L-Tyrosine <=> 3-(4-Hydroxyphenyl)pyruvate. L-Tyrosine + 2-Oxoglutarate <=> 3-(4-Hydroxyphenyl)pyruvate + L-Glutamate (R00734, EC 2.6.1.1, 2.6.1.5). Catalysed by tyrosine aminotransferase: TAT; aspartate aminotransferase, cytoplasmic: GOT1; aspartate aminotransferase, mitochondrial: GOT2.
  L-Tyrosine <=> Tyramine. L-Tyrosine <=> Tyramine + CO2 (R00736, EC 4.1.1.28). Catalysed by aromatic-L-amino-acid/L-tryptophan decarboxylase: DDC.
  Tyramine <=> Dopamine. Tyramine + Oxygen + NADH + H+ <=> Dopamine + NAD+ + H2O (R02383, EC 1.14.18.1). Catalysed by tyrosinase: TYR.
  L-Tyrosine <=> 3,4-Dihydroxy-L-phenylalanine. L-Tyrosine + Tetrahydrobiopterin + Oxygen <=> 3,4-Dihydroxy-L-phenylalanine + 4a-Hydroxytetrahydrobiopterin (R07212, EC 1.14.16.2). Catalysed by tyrosine 3-monooxygenase: TH (103768523).
  Coniferyl alcohol <=> Guaiacyl lignin (R02596, EC 1.11.1.7). Catalysed by peroxiredoxin 6: PRDX6.
  4-Coumaryl alcohol <=> p-Hydroxyphenyl lignin (R04007, EC 1.11.1.7). Catalysed by peroxiredoxin 6: PRDX6.
  Dimethylallyl diphosphate <=> tRNA containing 6-isopentenyladenosine. Dimethylallyl diphosphate + tRNA adenine <=> Diphosphate + tRNA containing 6-isopentenyladenosine (R01122, EC 2.5.1.75). Catalysed by tRNA dimethylallyltransferase: TRIT1 (103775679).
  Menaquinone <=> 2,3-Epoxymenaquinone. 2,3-Epoxymenaquinone + Dithiothreitol <=> Menaquinone + Oxidized dithiothreitol + H2O (R09992, EC 1.17.4.4). Catalysed by vitamin-K-epoxide reductase (warfarin-sensitive): VKORC1L1 (103781915).
  Phylloquinone <=> Vitamin K1 epoxide. Phylloquinone + Oxidized dithiothreitol + H2O <=> Vitamin K1 epoxide + Dithiothreitol (R03511, EC 1.17.4.4). Catalysed by vitamin-K-epoxide reductase (warfarin-sensitive): VKORC1L1.
  L-Histidine <=> Histamine. L-Histidine <=> Histamine + CO2 (R01167, EC 4.1.1.22). Catalysed by histidine decarboxylase: HDC (103770463).
  2-Oxoglutarate <=> Succinyl-CoA. 2-Oxoglutarate + CoA + NAD+ <=> Succinyl-CoA + CO2 + NADH + H+ (R08549, EC 1.2.1.105). Catalysed by 2-oxoglutarate dehydrogenase E1 component: OGDHL (103779893), 103780514; dihydrolipoyl dehydrogenase: DLD; 2-oxoglutarate dehydrogenase E2 component (dihydrolipoamide succinyltransferase): DLST (103768682).
  L-Glutamate <=> L-Glutamyl 5-phosphate. ATP + L-Glutamate <=> ADP + L-Glutamyl 5-phosphate (R00239, EC 2.7.2.11). Catalysed by delta-1-pyrroline-5-carboxylate synthetase: ALDH18A1 (103778291).
  Uroporphyrinogen I <=> Coproporphyrinogen I. Uroporphyrinogen I <=> Coproporphyrinogen I + 4 CO2 (R04972, EC 4.1.1.37). Catalysed by uroporphyrinogen decarboxylase: UROD.
  Heme <=> Biliverdin. Heme + 3 [Reduced NADPH---hemoprotein reductase] + 3 Oxygen <=> Biliverdin + CO + Fe2+ + 3 [Oxidized NADPH---hemoprotein reductase] + 3 H2O (R00311, EC 1.14.14.18). Catalysed by heme oxygenase 1: HMOX1 (103770849); heme oxygenase 2: HMOX2 (103780482).
  Heme <=> Heme O. Heme + H2O + trans,trans-Farnesyl diphosphate <=> Heme O + Diphosphate (R07411, EC 2.5.1.141). Catalysed by heme o synthase: 103768478.
  Heme O <=> Heme A. Heme O + H2O + 2 Acceptor <=> Heme A + 2 Reduced acceptor (R07412, EC 1.17.99.9). Catalysed by heme a synthase: COX15 (103773694).
  3-Phospho-D-glycerate <=> 3-Phospho-D-glyceroyl phosphate. ATP + 3-Phospho-D-glycerate <=> ADP + 3-Phospho-D-glyceroyl phosphate (R01512, EC 2.7.2.3). Catalysed by phosphoglycerate kinase: PGK1 (103774493).
  L-Serine <=> O-Phospho-L-serine. O-Phospho-L-serine + H2O <=> L-Serine + Orthophosphate (R00582, EC 3.1.3.3). Catalysed by phosphoserine phosphatase: PSPH (103780865).
  O-Phospho-L-serine <=> 3-Phosphonooxypyruvate. O-Phospho-L-serine + 2-Oxoglutarate <=> 3-Phosphonooxypyruvate + L-Glutamate (R04173, EC 2.6.1.52). Catalysed by phosphoserine aminotransferase: PSAT1 (103778992).
  L-Serine <=> L-Cysteine. L-Serine + Hydrogen sulfide <=> L-Cysteine + H2O (R00891, EC 4.2.1.22). Catalysed by cystathionine beta-synthase: 103772632, 103775189.
  L-Serine <=> L-Cystathionine. L-Serine + L-Homocysteine <=> L-Cystathionine + H2O (R01290, EC 4.2.1.22). Catalysed by cystathionine beta-synthase: 103772632, 103775189.
  L-Cystathionine <=> L-Cysteine. L-Cystathionine + H2O <=> L-Cysteine + Ammonia + 2-Oxobutanoate (R01001, EC 4.4.1.1). Catalysed by cystathionine gamma-lyase: CTH (103775223).
  L-Cystathionine <=> L-Homocysteine. L-Cystathionine + H2O <=> L-Homocysteine + Ammonia + Pyruvate (R01286, EC 4.4.1.13). Catalysed by kynurenine---oxoglutarate transaminase / cysteine-S-conjugate beta-lyase / glutamine---phenylpyruvate transaminase: KYAT1 (103768296), KYAT3 (103781485).
  L-Homocysteine <=> L-Methionine. 5-Methyltetrahydrofolate + L-Homocysteine <=> Tetrahydrofolate + L-Methionine (R00946, EC 2.1.1.13). Catalysed by 5-methyltetrahydrofolate--homocysteine methyltransferase: MTR (103774688).
  2-Oxo-5-methylthiopentanoic acid <=> Homomethionine. 2-Oxo-5-methylthiopentanoic acid + L-Amino acid <=> Homomethionine + 2-Oxo acid (R08622, EC 2.6.1.-). Catalysed by branched-chain amino acid aminotransferase: 103771766.
  L-Homocysteine <=> L-Methionine. Betaine + L-Homocysteine <=> N,N-Dimethylglycine + L-Methionine (R02821, EC 2.1.1.5). Catalysed by betaine-homocysteine S-methyltransferase: 103767887.
  D-Glycerate <=> 2-Phospho-D-glycerate. D-Glycerate + ATP <=> 2-Phospho-D-glycerate + ADP (R08572, EC 2.7.1.165). Catalysed by glycerate 2-kinase: GLYCTK (103777023).
  2-Phospho-D-glycerate <=> Phosphoenolpyruvate. 2-Phospho-D-glycerate <=> Phosphoenolpyruvate + H2O (R00658, EC 4.2.1.11). Catalysed by enolase 1/2/3: 103772892, 103775693; enolase 4: ENO4 (103780830).
  2-Phospho-D-glycerate <=> 3-Phospho-D-glycerate (R01518, EC 5.4.2.11). Catalysed by 2,3-bisphosphoglycerate-dependent phosphoglycerate mutase: PGAM1 (103781940); bisphosphoglycerate/phosphoglycerate mutase: BPGM (103768831).
  Ammonia <=> L-Glutamine. L-Glutamine + H2O <=> L-Glutamate + Ammonia (R00256, EC 3.5.1.2). Catalysed by glutaminase: 103770200.
  L-Proline <=> (S)-1-Pyrroline-5-carboxylate. L-Proline + NAD+ <=> (S)-1-Pyrroline-5-carboxylate + NADH + H+ (R01248, EC 1.5.1.2). Catalysed by pyrroline-5-carboxylate reductase: 103777078.
  L-Proline <=> (S)-1-Pyrroline-5-carboxylate. L-Proline + NADP+ <=> (S)-1-Pyrroline-5-carboxylate + NADPH + H+ (R01251, EC 1.5.1.2). Catalysed by pyrroline-5-carboxylate reductase: 103777078.
  L-Proline <=> (S)-1-Pyrroline-5-carboxylate. L-Proline + Quinone <=> (S)-1-Pyrroline-5-carboxylate + Hydroquinone (R01253, EC 1.5.5.2). Catalysed by proline dehydrogenase: 103773955.
  ATP + Glycerol <=> ADP + sn-Glycerol 3-phosphate (R00847, EC 2.7.1.30). Catalysed by glycerol kinase: GK (103779353).
  ADP <=> ATP. ATP + H2O <=> ADP + Orthophosphate (R00086, EC 3.6.1.15, 3.6.1.5, 3.6.1.-). Catalysed by adenosinetriphosphatase: ENTPD2 (103773317); apyrase: ENTPD1 (103768780), ENTPD8 (103771610), 103773956, 103778883; nucleoside-triphosphatase: NTPCR (103772600).
  ATP + 1-Acylglycerol <=> ADP + 1-Acyl-sn-glycerol 3-phosphate (R02757, EC 2.7.1.94). Catalysed by acylglycerol kinase: AGK (103772195).
  Links 1-Acylglycerol and Glycerol. 1-Acylglycerol + H2O <=> Glycerol + Fatty acid (R01351, EC 3.1.1.23). Catalysed by acylglycerol lipase: MGLL (103771085).
  Links Glycerol and D-Glyceraldehyde. Glycerol + NAD+ <=> D-Glyceraldehyde + NADH + H+ (R01036, EC 1.1.1.21). Catalysed by aldehyde reductase: 103769919, 103772082, 103776163.
  Links D-Glyceraldehyde and D-Glycerate. D-Glyceraldehyde + NAD+ + H2O <=> D-Glycerate + NADH + H+ (R01752, EC 1.2.1.3). Catalysed by aldehyde dehydrogenase (NAD+): ALDH2; aldehyde dehydrogenase family 9 member A1: ALDH9A1; aldehyde dehydrogenase family 7 member A1: ALDH7A1.
  Links Glycerol and Triacylglycerol. Glycerol + Fatty acid <=> Triacylglycerol (R01350, EC 3.1.1.34). Catalysed by lipoprotein lipase: LPL (103770188).
  Links Triacylglycerol and 1,2-Diacyl-sn-glycerol. Triacylglycerol + H2O <=> 1,2-Diacyl-sn-glycerol + Fatty acid (R02250, EC 3.1.1.3). Catalysed by pancreatic triacylglycerol lipase: 103771757; pancreatic lipase-related protein 3: 103771760, 103771761; hepatic triacylglycerol lipase: LIPC (103773043); endothelial lipase: LIPG (103776538).
  1,2-Diacyl-sn-glycerol <=> Phosphatidate. Phosphatidate + H2O <=> 1,2-Diacyl-sn-glycerol + Orthophosphate (R02239, EC 3.1.3.4). Catalysed by phospholipid phosphatase: PLPP2 (103771978), PLPP3 (103779522), PLPP1 (103780924); phosphatidate phosphatase LPIN: LPIN1 (103775858), LPIN2 (103776863), 103781329; diacylglycerol diphosphate phosphatase / phosphatidate phosphatase: PLPP4 (103773025).
  Phosphatidylserine <=> Phosphatidylethanolamine. Phosphatidylserine <=> Phosphatidylethanolamine + CO2 (R02055, EC 4.1.1.65). Catalysed by phosphatidylserine decarboxylase: PISD (103779682).
  Phosphatidylethanolamine <=> Phosphatidate. Phosphatidylethanolamine + H2O <=> Ethanolamine + Phosphatidate (R02051, EC 3.1.4.4). Catalysed by phospholipase D1/2: PLD1 (103769568); phospholipase D3/4: PLD4 (103769541).
  Phosphatidate <=> CDP-diacylglycerol. CTP + Phosphatidate <=> Diphosphate + CDP-diacylglycerol (R01799, EC 2.7.7.41). Catalysed by phosphatidate cytidylyltransferase: 103771576, 103773888.
  Phosphatidylcholine <=> Phosphatidate. Phosphatidylcholine + H2O <=> Phosphatidate + Choline (R01310, EC 3.1.4.4). Catalysed by phospholipase D1/2: PLD1; phospholipase D3/4: PLD4.
  Phosphatidate <=> 1-Acyl-sn-glycerol 3-phosphate. Phosphatidate + CoA <=> 1-Acyl-sn-glycerol 3-phosphate + Acyl-CoA (R02241, EC 2.3.1.51). Catalysed by lysophosphatidate acyltransferase: 103768196, AGPAT2 (103775746), 103776492; lysophospholipid acyltransferase 1/2: MBOAT1 (103770282), MBOAT2 (103770902); lysophosphatidic acid acyltransferase / lysophosphatidylinositol acyltransferase: AGPAT3 (103773921), AGPAT4 (103777947); lysophosphatidiate acyltransferase: AGPAT5 (103767943).

This pathway is Biosynthesis of secondary metabolites - Merops nubicus (carmine bee-eater).
KEGG pathway mnb01110
Class: Pathway map
